One subsystem of KBase model GCF_001078275.1, a genome-scale metabolic model of Bordetella hinzii: 19 reactions and 40 genes.
The model file names no subsystems; reactions are grouped by the subsystem or pathway that their identifiers have in BiGG, VMH, KEGG or MetaCyc, so a group may be only a fragment of its pathway.

1. ATP:L-aspartate 4-phosphotransferase, EC 2.7.2.4
   ATP + L-Aspartate ⇌ ADP + 4-Phospho-L-aspartate  (cytosol)
   Genes: ACR54_RS06080

2. L-Aspartate-4-semialdehyde:NADP+ oxidoreductase (phosphorylating), EC 1.2.1.11
   NADPH + H+ + 4-Phospho-L-aspartate → NADP + Phosphate + L-Aspartate4-semialdehyde  (cytosol)
   Genes: ACR54_RS08980

3. L-Homoserine:NAD+ oxidoreductase, EC 1.1.1.3
   NAD + L-Homoserine ⇌ NADH + H+ + L-Aspartate4-semialdehyde  (cytosol)
   Genes: ACR54_RS14490 and ACR54_RS01880

4. L-Homoserine:NADP+ oxidoreductase, EC 1.1.1.3
   NADP + L-Homoserine ⇌ NADPH + H+ + L-Aspartate4-semialdehyde  (cytosol)
   Genes: ACR54_RS14490 and ACR54_RS01880

5. ATP:(R)-glycerate 3-phosphotransferase, EC 2.7.1.31
   ATP + Glycerate ⇌ ADP + H+ + 3-Phosphoglycerate  (cytosol)
   Genes: ACR54_RS19120

6. 3-Phospho-D-glycerate:NAD+ 2-oxidoreductase, EC 1.1.1.95
   NAD + 3-Phosphoglycerate ⇌ NADH + H+ + 3-Phosphonooxypyruvate  (cytosol)
   Genes: ACR54_RS07320 and ACR54_RS05780 and ACR54_RS14710 and ACR54_RS10520 and ACR54_RS12620 and ACR54_RS20975 and ACR54_RS03245 and ACR54_RS02025 and ACR54_RS05270 and ACR54_RS02305 and ACR54_RS04450 and ACR54_RS14170 and ACR54_RS21515 and ACR54_RS12310

7. 3-Phosphoserine:2-oxoglutarate aminotransferase, EC 2.6.1.52
   2-Oxoglutarate + phosphoserine ⇌ L-Glutamate + 3-Phosphonooxypyruvate  (cytosol)
   Genes: ACR54_RS15330

8. glycine:oxygen oxidoreductase (deaminating), EC 1.4.3.19, 1.4.3.2, 1.4.3.3
   H2O + O2 + Glycine → NH3 + H2O2 + Glyoxalate  (cytosol)
   Genes: ACR54_RS13750

9. ATP:L-homoserine O-phosphotransferase, EC 2.7.1.39
   ATP + L-Homoserine ⇌ ADP + H+ + O-Phospho-L-homoserine  (cytosol)
   Genes: ACR54_RS08900

10. O-phospho-L-homoserine phosphate-lyase (adding water;L-threonine-forming), EC 4.2.3.1, 4.2.99.2
   H2O + O-Phospho-L-homoserine → Phosphate + L-Threonine  (cytosol)
   Genes: ACR54_RS14485

11. L-threonine ammonia-lyase (2-oxobutanoate-forming), EC 4.3.1.19
   L-Threonine → NH3 + 2-Oxobutyrate  (cytosol)
   Genes: ACR54_RS05425 or ACR54_RS21020

12. O-phospho-L-serine phosphohydrolase, EC 3.1.3.3
   H2O + phosphoserine → Phosphate + L-Serine  (cytosol)
   Genes: ACR54_RS16715 and ACR54_RS02240 and ACR54_RS19000

13. L-serine ammonia-lyase, EC 4.2.1.13, 4.3.1.17, 4.3.1.19
   L-Serine → NH3 + Pyruvate  (cytosol)
   Genes: ACR54_RS17295

14. 5,10-Methylenetetrahydrofolate:glycine hydroxymethyltransferase, EC 2.1.2.1
   H2O + Glycine + 5-10-Methylenetetrahydrofolate ⇌ L-Serine + Tetrahydrofolate  (cytosol)
   Genes: ACR54_RS02340 and ACR54_RS20180

15. L-serine hydro-lyase [adding 1-C-(indol-3-yl)glycerol 3-phosphate; L-tryptophan and glyceraldehyde-3-phosphate-forming], EC 4.2.1.20
   L-Serine + Indoleglycerol phosphate → H2O + L-Tryptophan + Glyceraldehyde3-phosphate  (cytosol)
   Genes: ACR54_RS16470 and ACR54_RS16465

16. S-aminomethyldihydrolipoylprotein:(6S)-tetrahydrofolate aminomethyltransferase (ammonia-forming), EC 2.1.2.10
   Tetrahydrofolate + S-Aminomethyldihydrolipoylprotein → NH3 + 5-10-Methylenetetrahydrofolate + Dihydrolipolprotein  (cytosol)
   Genes: ACR54_RS03435 and ACR54_RS03430

17. dihydrolipoylprotein:NAD+ oxidoreductase, EC 1.8.1.4
   NAD + Dihydrolipolprotein ⇌ NADH + H+ + Lipoylprotein  (cytosol)
   Genes: ACR54_RS10850 or (ACR54_RS03435 and ACR54_RS03440) or ACR54_RS03435

18. glycine:lipoylprotein oxidoreductase (decarboxylating and acceptor-aminomethylating), EC 1.4.4.2
   Glycine + H+ + Lipoylprotein → CO2 + S-Aminomethyldihydrolipoylprotein  (cytosol)
   Genes: ACR54_RS03440

19. choline dehydrogenase, EC 1.1.1.1
   NAD + Choline ⇌ NADH + H+ + Betaine aldehyde  (cytosol)
   Genes: ACR54_RS01295 and ACR54_RS00650 and ACR54_RS11200

Subsystem: Glycine, serine and threonine metabolism